Amino acid metabolism: Cysteine and Methionine metabolism in Pseudomonas putida KT2440
Subsystem of Published model iJN746, a genome-scale metabolic model of Pseudomonas putida KT2440. It holds 1 reaction and 1 gene.
The model file names no subsystems; reactions are grouped by the subsystem or pathway that their identifiers have in BiGG, VMH, KEGG or MetaCyc, so a group may be only a fragment of its pathway.

reaction | equation | compartment | EC | gene rule | PMID
DNAMTn2r: DNA (cytosine-5-)-methyltransferase | S-Adenosyl-L-methionine + DNA <-> S-Adenosyl-L-homocysteine + DNA 5-methylcytosine + H+ | cytosol | 2.1.1.37 | PP_3989 | -